L-isoleucine biosynthesis I (from threonine) in Hyphomicrobium nitrativorans
Subsystem of Hyphomicrobium-nitrativorans (paromita98/RECONSTRUCTION-OF-GENOME-SCALE-METABOLIC-MODEL), a genome-scale metabolic model of Hyphomicrobium nitrativorans. It holds 23 reactions and 6 genes.

1. L-serine ammonia-lyase (rxn00165_c0), EC 4.3.1.17, 4.2.1.13
   L-Serine → Pyruvate + NH3  (cytosol)

2. pyruvate:pyruvate acetaldehydetransferase (decarboxylating) (rxn00003_c0), EC 2.2.1.6, 4.1.3.18
   2 Pyruvate + H+ → CO2 + ALCTT  (cytosol)
   Genes: NC_022997_1_2805689_2803992

3. 2-Acetolactate pyruvate-lyase (carboxylating) (rxn02185_c0), EC 2.2.1.6, 4.1.3.18
   ALCTT + TPP ⇌ Pyruvate + 2-Hydroxyethyl-ThPP  (cytosol)
   Genes: NC_022997_1_2805689_2803992

4. pyruvate:thiamin diphosphate acetaldehydetransferase (decarboxylating) (rxn00011_c0), EC 1.2.4.1
   Pyruvate + H+ + TPP → CO2 + 2-Hydroxyethyl-ThPP  (cytosol)
   Genes: (NC_022997_1_2274862_2275782 or NC_022997_1_304449_306038) and NC_022997_1_2805689_2803992

5. (S)-2-Aceto-2-hydroxybutanoate pyruvate-lyase (carboxylating) (rxn03194_c0), EC 2.2.1.6, 4.1.3.18
   2-Hydroxyethyl-ThPP + 2-Oxobutyrate ⇌ TPP + 2-Aceto-2-hydroxybutanoate  (cytosol)
   Genes: NC_022997_1_2805689_2803992

6. (S)-2-Acetolactate pyruvate-lyase (carboxylating) (rxn15491_c0), EC 2.2.1.6, 4.1.3.18
   TPP + (2S)-2-hydroxy-2-methyl-3-oxobutanoate ⇌ Pyruvate + 2-Hydroxyethyl-ThPP  (cytosol)
   Genes: NC_022997_1_2805689_2803992

7. pyruvate:2-oxobutanoate acetaldehydetransferase (decarboxylating) (rxn08043_c0), EC 2.2.1.6, 4.1.3.18
   Pyruvate + H+ + 2-Oxobutyrate → CO2 + 2-Aceto-2-hydroxybutanoate  (cytosol)
   Genes: NC_022997_1_2805689_2803992

8. (S)-2-Aceto-2-hydroxybutanoate:NADP+ oxidoreductase (isomerizing) (rxn03436_c0), EC 1.1.1.86, 1.1.1.89
   2-Aceto-2-hydroxybutanoate ⇌ (R)-3-Hydroxy-3-methyl-2-oxopentanoate  (cytosol)
   Genes: NC_022997_1_2802045_2801029

9. (R)-2,3-Dihydroxy-3-methylpentanoate:NADP+ oxidoreductase (isomerizing) (rxn03435_c0), EC 1.1.1.86, 1.1.1.89
   NADP + 2,3-Dihydroxy-3-methylvalerate ⇌ H+ + NADPH + (R)-3-Hydroxy-3-methyl-2-oxopentanoate  (cytosol)
   Genes: NC_022997_1_2802045_2801029

10. ketol-acid reductoisomerase (2-Acetolactate) (rxn08764_c0), EC 1.1.1.86, 1.1.1.89
   H+ + NADPH + 2-Aceto-2-hydroxybutanoate ⇌ NADP + 2,3-Dihydroxy-3-methylvalerate  (cytosol)
   Genes: NC_022997_1_2802045_2801029

11. (R)-2,3-Dihydroxy-3-methylpentanoate hydro-lyase (rxn03437_c0), EC 4.2.1.9
   2,3-Dihydroxy-3-methylvalerate → H2O + 3MOP  (cytosol)
   Genes: NC_022997_1_1976921_1978561

12. L-Isoleucine:2-oxoglutarate aminotransferase (rxn01575_c0), EC 2.6.1.42
   2-Oxoglutarate + L-Isoleucine ⇌ L-Glutamate + 3MOP  (cytosol)
   Genes: NC_022997_1_3575948_3575118

13. L-Leucine:2-oxoglutarate aminotransferase (rxn00806_c0), EC 2.6.1.42
   2-Oxoglutarate + L-Leucine ⇌ L-Glutamate + 4MOP  (cytosol)
   Genes: NC_022997_1_3575948_3575118

14. L-Valine:2-oxoglutarate aminotransferase (rxn00903_c0), EC 2.6.1.42
   2-Oxoglutarate + L-Valine ⇌ L-Glutamate + 3-Methyl-2-oxobutanoate  (cytosol)
   Genes: NC_022997_1_3575948_3575118

15. dihydroxy-acid dehydratase (2,3-dihydroxy-3-methylpentanoate) (rxn09889_c0), EC 4.2.1.9
   2,3-Dihydroxy-3-methylvalerate → H2O + (R)-2-Oxo-3-methylpentanoate  (cytosol)
   Genes: NC_022997_1_1976921_1978561

16. pyruvate:pyruvate acetaldehydetransferase (decarboxylating) (rxn15021_c0), EC 2.2.1.6, 4.1.3.18
   2 Pyruvate + H+ → CO2 + (2S)-2-hydroxy-2-methyl-3-oxobutanoate  (cytosol)
   Genes: NC_022997_1_2805689_2803992

17. (R)-2,3-Dihydroxy-3-methylbutanoate:NADP+ oxidoreductase (isomerizing) (rxn15466_c0), EC 1.1.1.86, 1.1.1.89
   NADP + (2R)-2,3-dihydroxy-3-methylbutanoate ⇌ H+ + NADPH + (2S)-2-hydroxy-2-methyl-3-oxobutanoate  (cytosol)
   Genes: NC_022997_1_2802045_2801029

18. (S)-2-Acetolactate methylmutase (rxn15511_c0), EC 1.1.1.86, 1.1.1.89
   (2S)-2-hydroxy-2-methyl-3-oxobutanoate ⇌ 2-Oxo-3-hydroxyisovalerate  (cytosol)
   Genes: NC_022997_1_2802045_2801029

19. (R)-2,3-Dihydroxy-3-methylbutanoate:NADP+ oxidoreductase (isomerizing) (rxn03068_c0), EC 1.1.1.86, 1.1.1.89
   NADP + 2,3-Dihydroxy-isovalerate ⇌ H+ + NADPH + 2-Oxo-3-hydroxyisovalerate  (cytosol)
   Genes: NC_022997_1_2802045_2801029

20. 2,3-Dihydroxy-3-methylbutanoate:NADP+ oxidoreductase (isomerizing) (rxn02186_c0), EC 1.1.1.86, 1.1.1.89
   ALCTT + H+ + NADPH → NADP + 2,3-Dihydroxy-isovalerate  (cytosol)
   Genes: NC_022997_1_2802045_2801029

21. 2,3-Dihydroxy-3-methylbutanoate hydro-lyase (rxn00898_c0), EC 4.2.1.9
   2,3-Dihydroxy-isovalerate → H2O + 3-Methyl-2-oxobutanoate  (cytosol)
   Genes: NC_022997_1_1976921_1978561

22. L-threonine ammonia-lyase (2-oxobutanoate-forming) (rxn00737_c0), EC 4.3.1.19, 4.2.1.16
   L-Threonine → NH3 + 2-Oxobutyrate  (cytosol)

23. (R)-2,3-Dihydroxy-3-methylbutanoate hydro-lyase (rxn15467_c0), EC 4.2.1.9
   (2R)-2,3-dihydroxy-3-methylbutanoate → H2O + 3-Methyl-2-oxobutanoate  (cytosol)
   Genes: NC_022997_1_1976921_1978561

Genes: NC_022997_1_2805689_2803992, NC_022997_1_2274862_2275782, NC_022997_1_304449_306038, NC_022997_1_3575948_3575118, NC_022997_1_1976921_1978561, NC_022997_1_2802045_2801029